Reactions with no subsystem in an organism or community that the file does not name (part 111 of 162)
Subsystem of consensus_com (YunliEricHsieh/IMIC), a genome-scale metabolic model of an organism or community that the file does not name. It holds 46886 reactions and 11786 genes.

31031. MNXR192665_c14
   MNXM1 + MNXM66 + MNXM1105937 → MNXM1105762 + MNXM77  (cytosol_14)
   Genes: HLV39_RS03400

31032. MNXR192173_c14_r
   MNXM1105762 + MNXM1104717 → MNXM1 + MNXM1103616 + MNXM1105937  (cytosol_14)
   Genes: HLV39_RS02510 or HLV39_RS06885 or HLV39_RS07255 or HLV39_RS07260 or HLV39_RS08525 or HLV39_RS09925 or HLV39_RS10085

31033. MNXR192608_c14
   MNXM114 + MNXM1105937 → MNXM1105762 + MNXM1105060  (cytosol_14)
   Genes: HLV39_RS06690

31034. MNXR192608_c14_r
   MNXM1105762 + MNXM1105060 → MNXM114 + MNXM1105937  (cytosol_14)
   Genes: HLV39_RS06690

31035. MNXR192647_c14_r
   MNXM1105762 + MNXM46 → MNXM1 + MNXM1107192 + MNXM1105937  (cytosol_14)
   Genes: HLV39_RS00460 and HLV39_RS03595

31036. MNXR101440_c14
   MNXM232 + MNXM1107192 → MNXM46 + MNXM191  (cytosol_14)
   Genes: HLV39_RS00460

31037. MNXR147400_c14
   MNXM46 + MNXM696 → MNXM1108206 + MNXM737312  (cytosol_14)
   Genes: HLV39_RS06440

31038. MNXR154806_c14
   H2O + MNXM735438 + MNXM1108206 → MNXM729302 + MNXM732620 + MNXM46  (cytosol_14)
   Genes: HLV39_RS08960 or HLV39_RS13695

31039. MNXR192556_c14_r
   MNXM741173 + MNXM46 → MNXM20 + MNXM1108206  (cytosol_14)
   Genes: HLV39_RS00855 or HLV39_RS04710 or HLV39_RS06440 or HLV39_RS13855

31040. MNXR96091_c14
   MNXM1108206 + MNXM232 → MNXM1 + MNXM191 + MNXM599  (cytosol_14)
   Genes: HLV39_RS13695

31041. MNXR151279_c14
   MNXM1 + MNXM728548 + MNXM734522 → MNXM740696 + MNXM737416  (cytosol_14)
   Genes: HLV39_RS02855

31042. MNXR135912_c14
   H2O + MNXM737416 → MNXM2902 + MNXM1 + MNXM9  (cytosol_14)

31043. MNXR134954_c14
   MNXM1 + MNXM727276 + MNXM7607 → MNXM1104352 + MNXM740696  (cytosol_14)
   Genes: HLV39_RS08610

31044. MNXR134954_c14_r
   MNXM1104352 + MNXM740696 → MNXM1 + MNXM727276 + MNXM7607  (cytosol_14)
   Genes: HLV39_RS08610

31045. MNXR96481_c14
   2 MNXM1 + MNXM742 → MNXM13 + MNXM729302  (cytosol_14)

31046. MNXR105183_c14_r
   MNXM1 + MNXM10 + MNXM729302 + MNXM732866 → H2O + MNXM8 + MNXM199  (cytosol_14)
   Genes: HLV39_RS06785

31047. MNXR146738_c14
   MNXM3 + MNXM199 + MNXM90885 → MNXM1 + MNXM11 + MNXM728294 + MNXM741267  (cytosol_14)
   Genes: HLV39_RS04950 or HLV39_RS14155

31048. MNXR134956_c14
   MNXM1 + MNXM738702 + MNXM10116 → MNXM5 + MNXM10035  (cytosol_14)
   Genes: HLV39_RS08605

31049. MNXR134957_c14
   MNXM10035 → H2O + MNXM9168  (cytosol_14)
   Genes: HLV39_RS11975

31050. MNXR134957_c14_r
   H2O + MNXM9168 → MNXM10035  (cytosol_14)
   Genes: HLV39_RS11975

31051. MNXR134956_c14_r
   MNXM5 + MNXM10035 → MNXM1 + MNXM738702 + MNXM10116  (cytosol_14)
   Genes: HLV39_RS08605

31052. MNXR136233_c14
   2 MNXM1 + MNXM11395 → MNXM13 + MNXM7306  (cytosol_14)
   Genes: HLV39_RS07125

31053. MNXR136232_c14
   2 MNXM1 + MNXM11361 → MNXM13 + MNXM7295  (cytosol_14)
   Genes: HLV39_RS07125

31054. MNXR136231_c14
   2 MNXM1 + MNXM11397 → MNXM13 + MNXM7307  (cytosol_14)
   Genes: HLV39_RS07125

31055. MNXR149443_c14
   MNXM1 + MNXM738702 + MNXM735438 + MNXM90440 → H2O + MNXM5 + MNXM1104278  (cytosol_14)
   Genes: HLV39_RS01290

31056. MNXR149256_c14
   MNXM1102072 + MNXM1104278 → MNXM1 + MNXM1102167 + MNXM232  (cytosol_14)
   Genes: HLV39_RS11630

31057. MNXR136230_c14
   2 MNXM1 + MNXM11399 → MNXM13 + MNXM7308  (cytosol_14)
   Genes: HLV39_RS07125

31058. MNXR151145_c14
   MNXM1 + MNXM726914 → MNXM13 + MNXM829  (cytosol_14)
   Genes: HLV39_RS02520

31059. MNXR102247_c14
   H2O + MNXM829 → MNXM1 + MNXM716  (cytosol_14)

31060. MNXR136229_c14
   2 MNXM1 + MNXM11359 → MNXM13 + MNXM7294  (cytosol_14)
   Genes: HLV39_RS07125

31061. MNXR95942_c14
   MNXM1 + MNXM741173 → MNXM192 + MNXM13  (cytosol_14)
   Genes: HLV39_RS01140

31062. MNXR136228_c14
   2 MNXM1 + MNXM11393 → MNXM13 + MNXM7305  (cytosol_14)
   Genes: HLV39_RS07125

31063. MNXR134936_c14
   MNXM1 + MNXM10 + MNXM8176 → MNXM8 + MNXM8175  (cytosol_14)
   Genes: HLV39_RS03150

31064. MNXR188200_c14
   MNXM8 + MNXM1104721 → MNXM1 + MNXM10 + MNXM1104699  (cytosol_14)
   Genes: HLV39_RS04235 or HLV39_RS12780

31065. MNXR136831_c14_r
   MNXM1 + MNXM10 + MNXM577 → MNXM107505 + MNXM8  (cytosol_14)

31066. MNXR158024_c14
   MNXM8 + MNXM1091795 → MNXM1 + MNXM10 + MNXM1091884  (cytosol_14)
   Genes: HLV39_RS04235 or HLV39_RS12780

31067. MNXR159071_c14
   MNXM727276 + MNXM1091884 → MNXM1104266 + MNXM1094266  (cytosol_14)
   Genes: HLV39_RS04230

31068. MNXR109642_c14_r
   MNXM1 + MNXM1104266 + MNXM1104318 → MNXM727276 + MNXM735308  (cytosol_14)
   Genes: HLV39_RS04230 or HLV39_RS05650 or HLV39_RS10110 or HLV39_RS09930 or HLV39_RS09985 or HLV39_RS10090 or HLV39_RS10300 or HLV39_RS11605 or HLV39_RS12770 or HLV39_RS12785 and HLV39_RS09560

31069. MNXR154405_c14
   MNXM3 + MNXM727276 + MNXM1092435 → MNXM11 + MNXM728294 + MNXM1092436  (cytosol_14)
   Genes: HLV39_RS02910

31070. MNXR162526_c14
   MNXM1092436 → H2O + MNXM1091994  (cytosol_14)
   Genes: HLV39_RS08510 or HLV39_RS09945

31071. MNXR162526_c14_r
   H2O + MNXM1091994 → MNXM1092436  (cytosol_14)
   Genes: HLV39_RS08510 or HLV39_RS09945

31072. MNXR162566_c14
   H2O + MNXM1092436 → MNXM1 + MNXM727276 + MNXM1092435  (cytosol_14)
   Genes: HLV39_RS01170

31073. MNXR151655_c14
   2 MNXM1 + MNXM732620 + 2 MNXM731962 → 2 H2O + 2 MNXM731953  (cytosol_14)
   Genes: HLV39_RS02530

31074. MNXR151787_c14
   MNXM731834 + 2 MNXM731953 → 2 MNXM1 + MNXM23 + 2 MNXM731962  (cytosol_14)
   Genes: HLV39_RS06985

31075. MNXR113383_c14
   MNXM1 + H2O + MNXM4998 → MNXM729302 + MNXM1104899  (cytosol_14)
   Genes: HLV39_RS07640

31076. MNXR113383_c14_r
   MNXM729302 + MNXM1104899 → MNXM1 + H2O + MNXM4998  (cytosol_14)
   Genes: HLV39_RS07640

31077. MNXR190076_c14
   MNXM1 + MNXM726092 + MNXM3054 → H2O + MNXM728294 + MNXM1104368  (cytosol_14)
   Genes: HLV39_RS15010

31078. MNXR176056_c14
   MNXM1 + MNXM738702 + MNXM727019 → MNXM5 + MNXM727159  (cytosol_14)
   Genes: HLV39_RS03150

31079. MNXR135778_c14_r
   MNXM5 + MNXM5679 → MNXM1 + MNXM738702 + MNXM5959  (cytosol_14)
   Genes: HLV39_RS03150

31080. MNXR150756_c14
   MNXM1 + MNXM738702 + MNXM725938 → MNXM5 + MNXM725916  (cytosol_14)
   Genes: HLV39_RS08605

31081. MNXR135780_c14_r
   MNXM5 + MNXM1469 → MNXM1 + MNXM738702 + MNXM5960  (cytosol_14)
   Genes: HLV39_RS03150

31082. MNXR114031_c14
   2 MNXM1 + MNXM1101289 + MNXM4961 → MNXM11 + MNXM13 + MNXM662  (cytosol_14)
   Genes: HLV39_RS15595

31083. MNXR113074_c14
   MNXM1 + H2O + MNXM1101977 → MNXM729302 + MNXM2620  (cytosol_14)
   Genes: HLV39_RS11625

31084. MNXR107706_c14_r
   MNXM1 + MNXM738702 + MNXM729302 + MNXM1873 → H2O + MNXM5 + MNXM529  (cytosol_14)
   Genes: HLV39_RS14070

31085. MNXR105013_c14
   MNXM3 + MNXM529 + MNXM741611 → MNXM1 + MNXM9 + MNXM40333 + MNXM1446  (cytosol_14)
   Genes: HLV39_RS12985

31086. MNXR148841_c14
   MNXM3 + MNXM1104679 + MNXM1446 → MNXM1 + MNXM9 + MNXM40333 + MNXM732168  (cytosol_14)
   Genes: HLV39_RS12990

31087. MNXR108046_c14_r
   MNXM1 + MNXM957 + H2O → MNXM1714  (cytosol_14)
   Genes: none (spontaneous)

31088. MNXR108046_c14
   MNXM1714 → MNXM1 + MNXM957 + H2O  (cytosol_14)
   Genes: none (spontaneous)

31089. MNXR107148_c14_r
   MNXM1 + MNXM10 + MNXM963 → MNXM8 + MNXM341  (cytosol_14)
   Genes: HLV39_RS10000 or HLV39_RS10180

31090. MNXR139050_c14
   MNXM341 → H2O + MNXM440  (cytosol_14)
   Genes: HLV39_RS01230

31091. MNXR138245_c14
   MNXM8 + MNXM440 → MNXM1 + MNXM10 + MNXM1709  (cytosol_14)

31092. MNXR152814_c14_r
   MNXM1 + MNXM10 + MNXM1106007 → MNXM8 + MNXM1093479  (cytosol_14)
   Genes: HLV39_RS01255 or HLV39_RS07040

31093. MNXR158025_c14
   MNXM8 + MNXM1091791 → MNXM1 + MNXM10 + MNXM1091880  (cytosol_14)
   Genes: HLV39_RS04235 or HLV39_RS12780

31094. MNXR159072_c14
   MNXM727276 + MNXM1091880 → MNXM1092822 + MNXM1104266  (cytosol_14)
   Genes: HLV39_RS04230

31095. MNXR153842_c14
   MNXM1092822 → MNXM1092821  (cytosol_14)
   Genes: HLV39_RS04235

31096. MNXR149233_c14_r
   MNXM1 + MNXM1104266 + MNXM731835 → MNXM26 + MNXM726795  (cytosol_14)

31097. MNXR108580_c14_r
   MNXM26 + MNXM3159 → MNXM1 + MNXM1104266 + MNXM1101251  (cytosol_14)
   Genes: HLV39_RS00420 or HLV39_RS00495 or HLV39_RS01365 or HLV39_RS05430 or HLV39_RS06605 or HLV39_RS08530 or HLV39_RS12500 or HLV39_RS13475 or HLV39_RS13930 or HLV39_RS14040

31098. MNXR111769_c14
   MNXM8 + MNXM1101251 → MNXM1 + MNXM10 + MNXM20  (cytosol_14)
   Genes: HLV39_RS06980

31099. MNXR95314_c14_r
   MNXM1 + MNXM10 + MNXM739105 → MNXM8 + MNXM164739  (cytosol_14)
   Genes: HLV39_RS07040

31100. MNXR158026_c14
   MNXM8 + MNXM1091775 → MNXM1 + MNXM10 + MNXM1091871  (cytosol_14)
   Genes: HLV39_RS04235 or HLV39_RS12780

31101. MNXR159073_c14
   MNXM727276 + MNXM1091871 → MNXM1104266 + MNXM1105051  (cytosol_14)
   Genes: HLV39_RS04230

31102. MNXR111670_c14_r
   MNXM1104266 + MNXM738155 → MNXM727276 + MNXM733979  (cytosol_14)
   Genes: HLV39_RS04230 or HLV39_RS05650 or HLV39_RS10110 or HLV39_RS09930 or HLV39_RS09985 or HLV39_RS10090 or HLV39_RS10300 or HLV39_RS11605 or HLV39_RS12770 or HLV39_RS12785 and HLV39_RS09560

31103. MNXR152932_c14
   MNXM727276 + MNXM735018 → MNXM1104774 + MNXM1277  (cytosol_14)
   Genes: HLV39_RS04180

31104. MNXR100066_c14
   MNXM8 + MNXM1277 → MNXM1 + MNXM10 + MNXM1024  (cytosol_14)
   Genes: HLV39_RS00815 or HLV39_RS03810 or HLV39_RS04175

31105. MNXR152921_c14_r
   MNXM1 + MNXM10 + MNXM20 → MNXM8 + MNXM733232  (cytosol_14)

31106. MNXR162666_c14
   MNXM735438 + MNXM733232 → MNXM20 + MNXM732620  (cytosol_14)
   Genes: HLV39_RS07230

31107. MNXR148374_c14
   MNXM735438 + MNXM20 + MNXM1106019 → MNXM25 + MNXM13 + MNXM1105860  (cytosol_14)
   Genes: HLV39_RS06090 and HLV39_RS13275 and HLV39_RS13180

31108. MNXR134493_c14_r
   MNXM1 + MNXM25 + MNXM731932 → MNXM732923 + MNXM65205  (cytosol_14)
   Genes: HLV39_RS03115

31109. MNXR134493_c14
   MNXM732923 + MNXM65205 → MNXM1 + MNXM25 + MNXM731932  (cytosol_14)
   Genes: HLV39_RS03115

31110. MNXR95708_c14_r
   MNXM1 + MNXM10 + MNXM736417 → MNXM8 + MNXM729800  (cytosol_14)
   Genes: HLV39_RS09820 or HLV39_RS13935

31111. MNXR103159_c14
   MNXM732620 + MNXM729800 → 2 H2O + MNXM736417  (cytosol_14)
   Genes: HLV39_RS09820

31112. MNXR94792_c14
   MNXM736417 + MNXM732866 → MNXM959  (cytosol_14)
   Genes: HLV39_RS02265 or HLV39_RS02355 or HLV39_RS15530

31113. MNXR109469_c14
   MNXM8 + MNXM736417 + MNXM726899 → MNXM1 + MNXM10 + MNXM1854  (cytosol_14)
   Genes: HLV39_RS10030 or HLV39_RS10080 or HLV39_RS13935

31114. MNXR152943_c14_r
   MNXM1 + MNXM10 + MNXM310 → MNXM8 + MNXM732880  (cytosol_14)
   Genes: HLV39_RS13935

31115. MNXR101018_c14
   H2O + MNXM8 + MNXM732880 → 2 MNXM1 + MNXM10 + MNXM731835  (cytosol_14)
   Genes: HLV39_RS00420 or HLV39_RS00495 or HLV39_RS05430 or HLV39_RS13930

31116. MNXR152946_c14_r
   2 MNXM1 + MNXM10 + MNXM737265 → H2O + MNXM8 + MNXM473  (cytosol_14)
   Genes: HLV39_RS00495 or HLV39_RS05430 or HLV39_RS06610

31117. MNXR152947_c14
   H2O + MNXM8 + MNXM473 → MNXM1 + MNXM10 + MNXM737266  (cytosol_14)
   Genes: HLV39_RS00420 or HLV39_RS00495 or HLV39_RS01365 or HLV39_RS05430 or HLV39_RS06605 or HLV39_RS08530 or HLV39_RS12500 or HLV39_RS13475 or HLV39_RS13930 or HLV39_RS14040

31118. MNXR96232_c14_r
   MNXM1 + MNXM10 + MNXM729595 → MNXM8 + MNXM1104965  (cytosol_14)
   Genes: HLV39_RS03930 or HLV39_RS10180

31119. MNXR158027_c14
   MNXM8 + MNXM1091781 → MNXM1 + MNXM10 + MNXM1091873  (cytosol_14)
   Genes: HLV39_RS04235 or HLV39_RS12780

31120. MNXR192410_c14_r
   MNXM1 + MNXM10 + MNXM455 → MNXM8 + MNXM1107702  (cytosol_14)
   Genes: HLV39_RS08520

31121. MNXR145162_c14
   MNXM8 + MNXM1104724 → MNXM1 + MNXM10 + MNXM1093448  (cytosol_14)
   Genes: HLV39_RS04235 or HLV39_RS12780

31122. MNXR155846_c14_r
   MNXM1 + MNXM10 + MNXM736417 + MNXM300 → H2O + MNXM8 + MNXM464  (cytosol_14)

31123. MNXR188203_c14
   MNXM8 + MNXM1104681 → MNXM1 + MNXM10 + MNXM1104685  (cytosol_14)
   Genes: HLV39_RS04235 or HLV39_RS12780

31124. MNXR144947_c14_r
   MNXM1 + MNXM10 + MNXM1108073 → MNXM9 + MNXM8 + MNXM739945  (cytosol_14)
   Genes: HLV39_RS01340 or HLV39_RS09105

31125. MNXR146555_c14_r
   MNXM1107898 + MNXM739945 → MNXM258 + MNXM186  (cytosol_14)
   Genes: HLV39_RS06145

31126. MNXR107093_c14
   MNXM9 + MNXM186 → H2O + MNXM280 + MNXM739946  (cytosol_14)
   Genes: HLV39_RS01235

31127. MNXR112107_c14
   MNXM733314 + MNXM739946 → MNXM1107898 + MNXM258  (cytosol_14)
   Genes: HLV39_RS09040

31128. MNXR191977_c14_r
   MNXM1107898 → MNXM1105857  (cytosol_14)

31129. MNXR191977_c14
   MNXM1105857 → MNXM1107898  (cytosol_14)

31130. MNXR191975_c14_r
   MNXM1107898 → MNXM1105858  (cytosol_14)
   Genes: HLV39_RS15520

31131. MNXR191970_c14_r
   MNXM1137670 + MNXM1105858 → H2O + MNXM1104316  (cytosol_14)

31132. MNXR192018_c14_r
   MNXM1105858 → MNXM1106065  (cytosol_14)
   Genes: HLV39_RS16100 or HLV39_RS09755 or HLV39_RS14920

31133. MNXR145962_c14_r
   MNXM1105858 → MNXM1106068  (cytosol_14)
   Genes: HLV39_RS16100 or HLV39_RS14920

31134. MNXR145962_c14
   MNXM1106068 → MNXM1105858  (cytosol_14)
   Genes: HLV39_RS16100 or HLV39_RS14920

31135. MNXR136808_c14
   MNXM1106068 → MNXM1105856  (cytosol_14)
   Genes: HLV39_RS16100 or HLV39_RS14920

31136. MNXR191976_c14
   MNXM1105856 → MNXM1107898  (cytosol_14)
   Genes: HLV39_RS15520

31137. MNXR191291_c14_r
   MNXM1 + MNXM10 + MNXM1107898 → MNXM8 + MNXM1104463  (cytosol_14)
   Genes: HLV39_RS02065

31138. MNXR191291_c14
   MNXM8 + MNXM1104463 → MNXM1 + MNXM10 + MNXM1107898  (cytosol_14)
   Genes: HLV39_RS02065

31139. MNXR111060_c14_r
   2 MNXM1 + MNXM10 + MNXM1406 → H2O + MNXM8 + MNXM1378  (cytosol_14)

31140. MNXR188205_c14
   MNXM8 + MNXM1104711 → MNXM1 + MNXM10 + MNXM1104695  (cytosol_14)
   Genes: HLV39_RS04235 or HLV39_RS12780

31141. MNXR145064_c14_r
   MNXM1 + MNXM10 + MNXM731056 → MNXM8 + MNXM731248  (cytosol_14)

31142. MNXR188207_c14
   MNXM8 + MNXM1104726 → MNXM1 + MNXM10 + MNXM1103776  (cytosol_14)
   Genes: HLV39_RS04235 or HLV39_RS12780

31143. MNXR188214_c14_r
   MNXM1 + MNXM10 + MNXM1104585 → MNXM8 + MNXM1104693  (cytosol_14)
   Genes: HLV39_RS08520 or HLV39_RS12780

31144. MNXR192518_c14
   MNXM8 + MNXM1106166 → MNXM1 + MNXM10 + MNXM1104713  (cytosol_14)
   Genes: HLV39_RS04235 or HLV39_RS12780

31145. MNXR100668_c14_r
   MNXM1 + MNXM10 + MNXM726805 → MNXM8 + MNXM734596  (cytosol_14)
   Genes: HLV39_RS10180

31146. MNXR100668_c14
   MNXM8 + MNXM734596 → MNXM1 + MNXM10 + MNXM726805  (cytosol_14)
   Genes: HLV39_RS10180

31147. MNXR101009_c14_r
   MNXM1 + MNXM10 + MNXM1093274 → MNXM8 + MNXM490899 + MNXM909  (cytosol_14)
   Genes: HLV39_RS10545 or HLV39_RS13935

31148. MNXR100355_c14
   MNXM310 + MNXM490899 → MNXM1093274  (cytosol_14)
   Genes: HLV39_RS06425 or HLV39_RS12065

31149. MNXR146396_c14
   2 MNXM490899 + MNXM732925 → MNXM1 + MNXM726339 + MNXM738068 + MNXM729383  (cytosol_14)

31150. MNXR97428_c14_r
   MNXM1 + MNXM465 → H2O + MNXM252  (cytosol_14)
   Genes: HLV39_RS11680

31151. MNXR97421_c14
   MNXM509 + MNXM252 → MNXM223 + MNXM235  (cytosol_14)
   Genes: HLV39_RS04695

31152. MNXR188600_c14_r
   MNXM1104453 + MNXM235 → MNXM11 + MNXM1103557  (cytosol_14)
   Genes: HLV39_RS15250

31153. MNXR97425_c14
   MNXM737340 + MNXM252 → MNXM25 + MNXM235  (cytosol_14)
   Genes: HLV39_RS04695

31154. MNXR173102_c14_r
   MNXM25 + MNXM69 → MNXM3963  (cytosol_14)
   Genes: HLV39_RS00760

31155. MNXR173102_c14
   MNXM3963 → MNXM25 + MNXM69  (cytosol_14)
   Genes: HLV39_RS00760

31156. MNXR173260_c14
   MNXM3963 → H2O + MNXM1092518  (cytosol_14)
   Genes: HLV39_RS01460 or HLV39_RS08920 or HLV39_RS07790 or HLV39_RS08565

31157. MNXR154367_c14_r
   H2O + MNXM1092518 → MNXM1107753  (cytosol_14)
   Genes: HLV39_RS01460 or HLV39_RS08565

31158. MNXR191572_c14
   MNXM1107753 → MNXM162  (cytosol_14)
   Genes: HLV39_RS01460 or HLV39_RS08920 or HLV39_RS07790 or HLV39_RS08565

31159. MNXR191428_c14
   MNXM162 → H2O + MNXM1092518  (cytosol_14)
   Genes: HLV39_RS01460 or HLV39_RS08920 or HLV39_RS07790 or HLV39_RS08565

31160. MNXR191428_c14_r
   H2O + MNXM1092518 → MNXM162  (cytosol_14)
   Genes: HLV39_RS01460 or HLV39_RS08920 or HLV39_RS07790 or HLV39_RS08565

31161. MNXR115984_c14
   MNXM8 + MNXM162 → MNXM10 + MNXM13 + MNXM20  (cytosol_14)
   Genes: HLV39_RS03590

31162. MNXR102248_c14_r
   2 MNXM1 + MNXM10 + MNXM1021 → H2O + MNXM8 + MNXM1410  (cytosol_14)
   Genes: HLV39_RS08530

31163. MNXR95904_c14_r
   MNXM741173 + MNXM1410 → MNXM792 + MNXM20  (cytosol_14)
   Genes: HLV39_RS11480

31164. MNXR151409_c14
   MNXM20 + MNXM732376 → MNXM741173 + MNXM305  (cytosol_14)
   Genes: HLV39_RS11480

31165. MNXR188437_c14
   MNXM727276 + MNXM8 + MNXM305 → MNXM10 + MNXM13 + MNXM1106156  (cytosol_14)

31166. MNXR102495_c14_r
   MNXM1 + MNXM10 + MNXM1514 → MNXM8 + MNXM1407  (cytosol_14)
   Genes: HLV39_RS08245

31167. MNXR102495_c14
   MNXM8 + MNXM1407 → MNXM1 + MNXM10 + MNXM1514  (cytosol_14)
   Genes: HLV39_RS08245

31168. MNXR105209_c14_r
   2 MNXM1 + MNXM10 + MNXM164 → H2O + MNXM8 + MNXM577  (cytosol_14)

31169. MNXR105209_c14
   H2O + MNXM8 + MNXM577 → 2 MNXM1 + MNXM10 + MNXM164  (cytosol_14)

31170. MNXR152122_c14_r
   3 MNXM1 + 2 MNXM10 + MNXM1104890 → H2O + 2 MNXM8 + MNXM1104702  (cytosol_14)
   Genes: HLV39_RS09765

31171. MNXR152257_c14
   H2O + MNXM1104702 → 2 MNXM1 + MNXM1104823 + MNXM1106068  (cytosol_14)
   Genes: HLV39_RS01040 or HLV39_RS13785

31172. MNXR133779_c14
   MNXM394 + MNXM1106068 → MNXM11 + MNXM1105949  (cytosol_14)
   Genes: HLV39_RS00910

31173. MNXR147943_c14
   MNXM1105949 → MNXM1105950  (cytosol_14)
   Genes: HLV39_RS07990

31174. MNXR147943_c14_r
   MNXM1105950 → MNXM1105949  (cytosol_14)
   Genes: HLV39_RS07990

31175. MNXR152166_c14
   MNXM1101474 + MNXM1106068 → MNXM11 + MNXM1104702  (cytosol_14)
   Genes: HLV39_RS07835

31176. MNXR190084_c14
   MNXM726339 + MNXM1104702 → H2O + MNXM3379  (cytosol_14)
   Genes: HLV39_RS02425

31177. MNXR144718_c14
   24 MNXM1104702 + MNXM5882 → 24 MNXM1102128 + MNXM8988  (cytosol_14)
   Genes: HLV39_RS14435 and HLV39_RS14465

31178. MNXR188966_c14_r
   MNXM1102128 + MNXM1104134 → MNXM1104890 + MNXM734122  (cytosol_14)
   Genes: HLV39_RS14470

31179. MNXR188960_c14
   MNXM1104890 → MNXM1092  (cytosol_14)
   Genes: HLV39_RS07870

31180. MNXR188960_c14_r
   MNXM1092 → MNXM1104890  (cytosol_14)
   Genes: HLV39_RS07870

31181. MNXR188966_c14
   MNXM1104890 + MNXM734122 → MNXM1102128 + MNXM1104134  (cytosol_14)
   Genes: HLV39_RS14470

31182. MNXR188968_c14_r
   MNXM1102128 + MNXM1103774 → MNXM1104890 + MNXM730462  (cytosol_14)
   Genes: HLV39_RS14470

31183. MNXR188968_c14
   MNXM1104890 + MNXM730462 → MNXM1102128 + MNXM1103774  (cytosol_14)
   Genes: HLV39_RS14470

31184. MNXR146701_c14_r
   MNXM1102128 + MNXM1104136 → MNXM1104890 + MNXM1103903  (cytosol_14)
   Genes: HLV39_RS14470

31185. MNXR146701_c14
   MNXM1104890 + MNXM1103903 → MNXM1102128 + MNXM1104136  (cytosol_14)
   Genes: HLV39_RS14470

31186. MNXR146703_c14_r
   MNXM1102128 + MNXM1104601 → MNXM1104890 + MNXM733896  (cytosol_14)
   Genes: HLV39_RS14470

31187. MNXR146703_c14
   MNXM1104890 + MNXM733896 → MNXM1102128 + MNXM1104601  (cytosol_14)
   Genes: HLV39_RS14470

31188. MNXR188970_c14_r
   MNXM1102128 + MNXM1103691 → MNXM1104890 + MNXM732617  (cytosol_14)
   Genes: HLV39_RS14470

31189. MNXR188970_c14
   MNXM1104890 + MNXM732617 → MNXM1102128 + MNXM1103691  (cytosol_14)
   Genes: HLV39_RS14470

31190. MNXR108835_c14_r
   MNXM1102128 + MNXM741785 → MNXM1104890 + MNXM4971  (cytosol_14)
   Genes: HLV39_RS14470

31191. MNXR108835_c14
   MNXM1104890 + MNXM4971 → MNXM1102128 + MNXM741785  (cytosol_14)
   Genes: HLV39_RS14470

31192. MNXR108836_c14_r
   MNXM1102128 + MNXM9851 → MNXM1104890 + MNXM736913  (cytosol_14)
   Genes: HLV39_RS14470

31193. MNXR108836_c14
   MNXM1104890 + MNXM736913 → MNXM1102128 + MNXM9851  (cytosol_14)
   Genes: HLV39_RS14470

31194. MNXR145456_c14_r
   MNXM1102128 + MNXM727331 → MNXM722355 + MNXM731934  (cytosol_14)
   Genes: HLV39_RS11965

31195. MNXR146734_c14
   H2O + MNXM722355 → 2 MNXM1 + MNXM1104823 + MNXM731934  (cytosol_14)
   Genes: HLV39_RS08480

31196. MNXR97797_c14_r
   MNXM1 + MNXM738702 + MNXM2124 → MNXM5 + MNXM694  (cytosol_14)

31197. MNXR135782_c14_r
   MNXM5 + MNXM728537 → MNXM1 + MNXM738702 + MNXM728711  (cytosol_14)
   Genes: HLV39_RS03150

31198. MNXR100482_c14_r
   MNXM1 + MNXM60 → H2O + MNXM13  (cytosol_14)
   Genes: HLV39_RS07325 or HLV39_RS09160 (can also be spontaneous)

31199. MNXR192546_c14_r
   MNXM1 + H2O + MNXM1105765 → MNXM735438 + MNXM1105941  (cytosol_14)

31200. MNXR192546_c14
   MNXM735438 + MNXM1105941 → MNXM1 + H2O + MNXM1105765  (cytosol_14)

31201. MNXR101242_c14_r
   MNXM1 + MNXM738702 + MNXM2124 → MNXM5 + MNXM737787  (cytosol_14)
   Genes: HLV39_RS00325 or HLV39_RS14005

31202. MNXR135784_c14_r
   MNXM5 + MNXM162372 → MNXM1 + MNXM738702 + MNXM5961  (cytosol_14)
   Genes: HLV39_RS03150

31203. MNXR106886_c14_r
   MNXM1 + MNXM162989 → MNXM114  (cytosol_14)

31204. MNXR106406_c14_r
   MNXM1 + MNXM3 + MNXM2949 → MNXM40333 + MNXM56896  (cytosol_14)
   Genes: HLV39_RS15415

31205. MNXR96085_c14_r
   MNXM40333 + MNXM1177 → MNXM3 + MNXM1108206  (cytosol_14)
   Genes: HLV39_RS04915 or HLV39_RS10950

31206. MNXR96094_c14
   MNXM735438 + MNXM1108206 → MNXM1 + MNXM732620 + MNXM599  (cytosol_14)
   Genes: HLV39_RS13695

31207. MNXR106443_c14_r
   2 MNXM1 + MNXM738702 + MNXM20 → H2O + MNXM5 + MNXM770  (cytosol_14)
   Genes: HLV39_RS00420 or HLV39_RS00495 or HLV39_RS01365 or HLV39_RS05430 or HLV39_RS06605 or HLV39_RS08530 or HLV39_RS12500 or HLV39_RS13475 or HLV39_RS13930 or HLV39_RS14040

31208. MNXR135788_c14_r
   MNXM5 + MNXM728703 → MNXM1 + MNXM738702 + MNXM5958  (cytosol_14)
   Genes: HLV39_RS03150

31209. MNXR134211_c14_r
   2 MNXM1 + MNXM78362 → MNXM1108136 + MNXM726711  (cytosol_14)
   Genes: HLV39_RS03295

31210. MNXR134211_c14
   MNXM1108136 + MNXM726711 → 2 MNXM1 + MNXM78362  (cytosol_14)
   Genes: HLV39_RS03295

31211. MNXR101439_c14_r
   MNXM1 + MNXM10 + MNXM46 → MNXM8 + MNXM1107192  (cytosol_14)

31212. MNXR101441_c14
   MNXM509 + MNXM1107192 → MNXM223 + MNXM46  (cytosol_14)
   Genes: HLV39_RS00460

31213. MNXR159576_c14
   MNXM1107192 + MNXM12236 → MNXM46 + MNXM12233  (cytosol_14)
   Genes: HLV39_RS03595

31214. MNXR101446_c14
   MNXM8 + MNXM1107192 → MNXM10 + MNXM13 + MNXM23  (cytosol_14)
   Genes: HLV39_RS15825

31215. MNXR188816_c14_r
   MNXM1 + MNXM10 + MNXM20 + MNXM1106164 → H2O + MNXM8 + MNXM735171  (cytosol_14)
   Genes: HLV39_RS03775

31216. MNXR188816_c14
   H2O + MNXM8 + MNXM735171 → MNXM1 + MNXM10 + MNXM20 + MNXM1106164  (cytosol_14)
   Genes: HLV39_RS03775

31217. MNXR190916_c14_r
   MNXM1 + MNXM10 + MNXM281 → MNXM8 + MNXM1103936  (cytosol_14)
   Genes: HLV39_RS05655 or HLV39_RS13115

31218. MNXR191201_c14_r
   MNXM1 + MNXM1103936 + MNXM257 + MNXM1105928 → MNXM234 + MNXM1107623 + MNXM1102150  (cytosol_14)
   Genes: HLV39_RS13110

31219. MNXR188117_c14_r
   H2O + MNXM29 + MNXM1102150 → MNXM1103936 + MNXM737787  (cytosol_14)
   Genes: HLV39_RS11680 or HLV39_RS14250

31220. MNXR103268_c14
   MNXM737787 + MNXM736325 → MNXM1 + MNXM1103302 + MNXM7664  (cytosol_14)
   Genes: HLV39_RS15720

31221. MNXR136258_c14_r
   MNXM1103302 + MNXM11396 → MNXM66 + MNXM8381  (cytosol_14)
   Genes: HLV39_RS03995

31222. MNXR102590_c14
   MNXM66 + MNXM736328 → MNXM1 + MNXM1103302 + MNXM5272  (cytosol_14)
   Genes: HLV39_RS05000 or HLV39_RS03995

31223. MNXR136259_c14_r
   MNXM1103302 + MNXM11360 → MNXM66 + MNXM8378  (cytosol_14)
   Genes: HLV39_RS03995

31224. MNXR102591_c14
   MNXM66 + MNXM736325 → MNXM1 + MNXM1103302 + MNXM5271  (cytosol_14)
   Genes: HLV39_RS05000 or HLV39_RS03995

31225. MNXR136260_c14_r
   MNXM1103302 + MNXM11394 → MNXM66 + MNXM8380  (cytosol_14)
   Genes: HLV39_RS03995

31226. MNXR145988_c14
   MNXM66 + MNXM1104403 → MNXM1 + MNXM1103302 + MNXM734044  (cytosol_14)
   Genes: HLV39_RS05000 or HLV39_RS03995

31227. MNXR95726_c14_r
   MNXM1 + MNXM738702 + MNXM75 → MNXM5 + MNXM1108092  (cytosol_14)
   Genes: HLV39_RS04640

31228. MNXR173721_c14
   MNXM1108092 + MNXM723089 → MNXM75 + MNXM13204  (cytosol_14)
   Genes: HLV39_RS06465 or HLV39_RS08965

31229. MNXR95725_c14_r
   MNXM8 + MNXM1108092 → MNXM1 + MNXM10 + MNXM75  (cytosol_14)
   Genes: HLV39_RS03215 or HLV39_RS10030 or HLV39_RS10545 or HLV39_RS13935

31230. MNXR191943_c14_r
   MNXM1 + MNXM10 + MNXM1108073 → MNXM9 + MNXM8 + MNXM739946  (cytosol_14)
   Genes: HLV39_RS01340 or HLV39_RS06150 or HLV39_RS09105

31231. MNXR153519_c14_r
   MNXM77 + MNXM739946 → MNXM1106095  (cytosol_14)
   Genes: HLV39_RS06160

31232. MNXR151536_c14_r
   MNXM735090 + MNXM739946 → MNXM730763  (cytosol_14)
   Genes: HLV39_RS03085 and HLV39_RS03080

31233. MNXR151535_c14
   MNXM730763 → MNXM739945 + MNXM735090  (cytosol_14)
   Genes: HLV39_RS03085

31234. MNXR146597_c14
   MNXM737787 + MNXM735090 → H2O + MNXM741553  (cytosol_14)
   Genes: HLV39_RS03080

31235. MNXR146604_c14
   MNXM3 + MNXM741553 + MNXM90755 → MNXM1 + MNXM11 + MNXM728294 + MNXM741203  (cytosol_14)
   Genes: HLV39_RS02200 or HLV39_RS04160

31236. MNXR95711_c14_r
   MNXM1 + MNXM738702 + MNXM435 → MNXM5 + MNXM89612  (cytosol_14)
   Genes: HLV39_RS04640

31237. MNXR111821_c14_r
   H2O + MNXM5 + MNXM3099 → MNXM738702 + MNXM735438 + MNXM2035  (cytosol_14)
   Genes: HLV39_RS03925

31238. MNXR111821_c14
   MNXM738702 + MNXM735438 + MNXM2035 → H2O + MNXM5 + MNXM3099  (cytosol_14)
   Genes: HLV39_RS03925

31239. MNXR188806_c14_r
   MNXM5 + MNXM4930 → MNXM1 + MNXM738702 + MNXM1093448  (cytosol_14)
   Genes: HLV39_RS04235 or HLV39_RS09980 or HLV39_RS10095 or HLV39_RS11610 and HLV39_RS08520

31240. MNXR106904_c14_r
   2 MNXM1 + MNXM738702 + MNXM164 → H2O + MNXM5 + MNXM577  (cytosol_14)
   Genes: HLV39_RS01090

31241. MNXR150752_c14_r
   MNXM5 + MNXM741742 → MNXM1 + MNXM738702 + MNXM725936  (cytosol_14)
   Genes: HLV39_RS08605

31242. MNXR100336_c14_r
   MNXM1 + MNXM738702 + MNXM392 → MNXM5 + MNXM732052  (cytosol_14)
   Genes: HLV39_RS06055

31243. MNXR176056_c14_r
   MNXM5 + MNXM727159 → MNXM1 + MNXM738702 + MNXM727019  (cytosol_14)
   Genes: HLV39_RS03150

31244. MNXR96365_c14_r
   2 MNXM1 + MNXM10 + MNXM217 → H2O + MNXM8 + MNXM371  (cytosol_14)
   Genes: HLV39_RS00420 or HLV39_RS00495 or HLV39_RS01365 or HLV39_RS05430 or HLV39_RS06605 or HLV39_RS08530 or HLV39_RS12500 or HLV39_RS13475 or HLV39_RS13930

31245. MNXR96365_c14
   H2O + MNXM8 + MNXM371 → 2 MNXM1 + MNXM10 + MNXM217  (cytosol_14)
   Genes: HLV39_RS00420 or HLV39_RS00495 or HLV39_RS01365 or HLV39_RS05430 or HLV39_RS06605 or HLV39_RS08530 or HLV39_RS12500 or HLV39_RS13475 or HLV39_RS13930

31246. MNXR138245_c14_r
   MNXM1 + MNXM10 + MNXM1709 → MNXM8 + MNXM440  (cytosol_14)

31247. MNXR188212_c14
   MNXM8 + MNXM1103315 → MNXM1 + MNXM10 + MNXM1104572  (cytosol_14)
   Genes: HLV39_RS04235 or HLV39_RS03725

31248. MNXR94902_c14_r
   MNXM1 + MNXM10 + MNXM244 → MNXM8 + MNXM872  (cytosol_14)
   Genes: HLV39_RS13470

31249. MNXR94902_c14
   MNXM8 + MNXM872 → MNXM1 + MNXM10 + MNXM244  (cytosol_14)
   Genes: HLV39_RS13470

31250. MNXR96362_c14_r
   MNXM1 + MNXM10 + MNXM371 → MNXM8 + MNXM562  (cytosol_14)
   Genes: HLV39_RS13935

31251. MNXR96362_c14
   MNXM8 + MNXM562 → MNXM1 + MNXM10 + MNXM371  (cytosol_14)
   Genes: HLV39_RS13935

31252. MNXR145204_c14_r
   MNXM1 + MNXM10 + MNXM305 → MNXM8 + MNXM1105919  (cytosol_14)
   Genes: HLV39_RS14060

31253. MNXR145203_c14
   MNXM1105921 + MNXM8 → MNXM1 + MNXM10 + MNXM305  (cytosol_14)
   Genes: HLV39_RS04220

31254. MNXR146215_c14_r
   2 MNXM1 + MNXM10 + MNXM1107683 → H2O + MNXM8 + MNXM1105990  (cytosol_14)
   Genes: HLV39_RS00420 or HLV39_RS00495 or HLV39_RS01365 or HLV39_RS05430 or HLV39_RS06605 or HLV39_RS08530 or HLV39_RS12500 or HLV39_RS13475 or HLV39_RS13930

31255. MNXR146215_c14
   H2O + MNXM8 + MNXM1105990 → 2 MNXM1 + MNXM10 + MNXM1107683  (cytosol_14)
   Genes: HLV39_RS00420 or HLV39_RS00495 or HLV39_RS01365 or HLV39_RS05430 or HLV39_RS06605 or HLV39_RS08530 or HLV39_RS12500 or HLV39_RS13475 or HLV39_RS13930

31256. MNXR189842_c14_r
   MNXM1 + MNXM10 + MNXM1105990 → MNXM8 + MNXM1102094  (cytosol_14)
   Genes: HLV39_RS02575 or HLV39_RS10545

31257. MNXR189842_c14
   MNXM8 + MNXM1102094 → MNXM1 + MNXM10 + MNXM1105990  (cytosol_14)
   Genes: HLV39_RS02575 or HLV39_RS10545

31258. MNXR97399_c14_r
   MNXM1 + MNXM10 + MNXM617 → MNXM8 + MNXM281  (cytosol_14)
   Genes: HLV39_RS05655 or HLV39_RS13115

31259. MNXR100878_c14
   MNXM8 + MNXM741109 → MNXM1 + MNXM10 + MNXM1602  (cytosol_14)
   Genes: HLV39_RS03055 or HLV39_RS13870

31260. MNXR146787_c14_r
   MNXM1 + MNXM10 + MNXM741173 + MNXM741240 → H2O + MNXM8 + MNXM735171  (cytosol_14)
   Genes: HLV39_RS03775

31261. MNXR146787_c14
   H2O + MNXM8 + MNXM735171 → MNXM1 + MNXM10 + MNXM741173 + MNXM741240  (cytosol_14)
   Genes: HLV39_RS03775

31262. MNXR145252_c14_r
   MNXM1 + MNXM10 + MNXM734122 → MNXM8 + MNXM733896  (cytosol_14)
   Genes: HLV39_RS09960

31263. MNXR145252_c14
   MNXM8 + MNXM733896 → MNXM1 + MNXM10 + MNXM734122  (cytosol_14)
   Genes: HLV39_RS09960

31264. MNXR152947_c14_r
   MNXM1 + MNXM10 + MNXM737266 → H2O + MNXM8 + MNXM473  (cytosol_14)
   Genes: HLV39_RS00420 or HLV39_RS00495 or HLV39_RS01365 or HLV39_RS05430 or HLV39_RS06605 or HLV39_RS08530 or HLV39_RS12500 or HLV39_RS13475 or HLV39_RS13930 or HLV39_RS14040

31265. MNXR95722_c14_r
   MNXM1 + MNXM10 + MNXM473 → MNXM8 + MNXM2476  (cytosol_14)
   Genes: HLV39_RS02575 or HLV39_RS10545 or HLV39_RS13935

31266. MNXR95722_c14
   MNXM8 + MNXM2476 → MNXM1 + MNXM10 + MNXM473  (cytosol_14)
   Genes: HLV39_RS02575 or HLV39_RS10545 or HLV39_RS13935

31267. MNXR105348_c14_r
   2 MNXM1 + MNXM10 + MNXM850 → H2O + MNXM8 + MNXM4270  (cytosol_14)
   Genes: HLV39_RS00420 or HLV39_RS00495 or HLV39_RS01365 or HLV39_RS05430 or HLV39_RS06605 or HLV39_RS08530 or HLV39_RS12500 or HLV39_RS13475 or HLV39_RS13930

31268. MNXR105348_c14
   H2O + MNXM8 + MNXM4270 → 2 MNXM1 + MNXM10 + MNXM850  (cytosol_14)
   Genes: HLV39_RS00420 or HLV39_RS00495 or HLV39_RS01365 or HLV39_RS05430 or HLV39_RS06605 or HLV39_RS08530 or HLV39_RS12500 or HLV39_RS13475 or HLV39_RS13930

31269. MNXR95004_c14_r
   2 MNXM1 + MNXM10 + MNXM735208 → H2O + MNXM8 + MNXM479  (cytosol_14)
   Genes: HLV39_RS00420 or HLV39_RS00495 or HLV39_RS01365 or HLV39_RS05430 or HLV39_RS06605 or HLV39_RS08530 or HLV39_RS12500 or HLV39_RS13475 or HLV39_RS13930

31270. MNXR95004_c14
   H2O + MNXM8 + MNXM479 → 2 MNXM1 + MNXM10 + MNXM735208  (cytosol_14)
   Genes: HLV39_RS00420 or HLV39_RS00495 or HLV39_RS01365 or HLV39_RS05430 or HLV39_RS06605 or HLV39_RS08530 or HLV39_RS12500 or HLV39_RS13475 or HLV39_RS13930

31271. MNXR151464_c14_r
   2 MNXM1 + MNXM10 + MNXM730246 → H2O + MNXM8 + MNXM726701  (cytosol_14)
   Genes: HLV39_RS00420 or HLV39_RS00495 or HLV39_RS01365 or HLV39_RS05430 or HLV39_RS06605 or HLV39_RS08530 or HLV39_RS12500 or HLV39_RS13475 or HLV39_RS13930

31272. MNXR145228_c14
   H2O + MNXM726701 → MNXM1 + MNXM39 + MNXM1107795  (cytosol_14)
   Genes: HLV39_RS05435

31273. MNXR106982_c14_r
   2 MNXM1 + MNXM738702 + MNXM217 → H2O + MNXM5 + MNXM371  (cytosol_14)
   Genes: HLV39_RS01090

31274. MNXR107164_c14_r
   MNXM727657 + MNXM371 → MNXM1106179  (cytosol_14)
   Genes: HLV39_RS13470

31275. MNXR107164_c14
   MNXM1106179 → MNXM727657 + MNXM371  (cytosol_14)
   Genes: HLV39_RS13470

31276. MNXR147845_c14_r
   MNXM727657 + MNXM736420 → MNXM728224  (cytosol_14)
   Genes: HLV39_RS13470

31277. MNXR147845_c14
   MNXM728224 → MNXM727657 + MNXM736420  (cytosol_14)
   Genes: HLV39_RS13470

31278. MNXR150756_c14_r
   MNXM5 + MNXM725916 → MNXM1 + MNXM738702 + MNXM725938  (cytosol_14)
   Genes: HLV39_RS08605

31279. MNXR191429_c14_r
   MNXM1 + MNXM738702 + MNXM734122 → MNXM5 + MNXM733896  (cytosol_14)
   Genes: HLV39_RS09960

31280. MNXR152945_c14_r
   MNXM1 + MNXM738702 + MNXM737266 → H2O + MNXM5 + MNXM473  (cytosol_14)
   Genes: HLV39_RS00420 or HLV39_RS00495 or HLV39_RS05430 or HLV39_RS08530 or HLV39_RS12500 or HLV39_RS13475 or HLV39_RS13930

31281. MNXR107662_c14_r
   MNXM1 + MNXM738702 + MNXM518 → MNXM5 + MNXM1686  (cytosol_14)
   Genes: HLV39_RS04640

31282. MNXR95016_c14_r
   2 MNXM1 + MNXM738702 + MNXM735208 → H2O + MNXM5 + MNXM479  (cytosol_14)
   Genes: HLV39_RS00420 or HLV39_RS00495 or HLV39_RS05430 or HLV39_RS08530 or HLV39_RS12500 or HLV39_RS13475 or HLV39_RS13930

31283. MNXR108795_c14_r
   MNXM1 + MNXM10 + MNXM479 → MNXM8 + MNXM4964  (cytosol_14)
   Genes: HLV39_RS02575 or HLV39_RS10545 or HLV39_RS13935

31284. MNXR108795_c14
   MNXM8 + MNXM4964 → MNXM1 + MNXM10 + MNXM479  (cytosol_14)
   Genes: HLV39_RS02575 or HLV39_RS10545 or HLV39_RS13935

31285. MNXR107839_c14_r
   2 MNXM1 + MNXM10 + MNXM2422 → H2O + MNXM8 + MNXM2716  (cytosol_14)
   Genes: HLV39_RS00420 or HLV39_RS00495 or HLV39_RS01365 or HLV39_RS05430 or HLV39_RS06605 or HLV39_RS08530 or HLV39_RS12500 or HLV39_RS13475 or HLV39_RS13930 or HLV39_RS14040

31286. MNXR107839_c14
   H2O + MNXM8 + MNXM2716 → 2 MNXM1 + MNXM10 + MNXM2422  (cytosol_14)
   Genes: HLV39_RS00420 or HLV39_RS00495 or HLV39_RS01365 or HLV39_RS05430 or HLV39_RS06605 or HLV39_RS08530 or HLV39_RS12500 or HLV39_RS13475 or HLV39_RS13930 or HLV39_RS14040

31287. MNXR107840_c14_r
   2 MNXM1 + MNXM10 + MNXM730078 → H2O + MNXM8 + MNXM1593  (cytosol_14)
   Genes: HLV39_RS08530 or HLV39_RS13930

31288. MNXR107840_c14
   H2O + MNXM8 + MNXM1593 → 2 MNXM1 + MNXM10 + MNXM730078  (cytosol_14)
   Genes: HLV39_RS08530 or HLV39_RS13930

31289. MNXR147964_c14_r
   MNXM1 + MNXM10 + MNXM735455 → MNXM8 + MNXM1281  (cytosol_14)
   Genes: HLV39_RS07490

31290. MNXR147964_c14
   MNXM8 + MNXM1281 → MNXM1 + MNXM10 + MNXM735455  (cytosol_14)
   Genes: HLV39_RS07490

31291. MNXR94691_c14_r
   MNXM1 + MNXM10 + MNXM1526 → MNXM8 + MNXM2861  (cytosol_14)
   Genes: HLV39_RS04640

31292. MNXR94691_c14
   MNXM8 + MNXM2861 → MNXM1 + MNXM10 + MNXM1526  (cytosol_14)
   Genes: HLV39_RS04640

31293. MNXR100083_c14_r
   2 MNXM1 + MNXM10 + MNXM1312 → H2O + MNXM8 + MNXM1895  (cytosol_14)
   Genes: HLV39_RS00420 or HLV39_RS00495 or HLV39_RS01365 or HLV39_RS05430 or HLV39_RS06605 or HLV39_RS08530 or HLV39_RS12500 or HLV39_RS13475

31294. MNXR100083_c14
   H2O + MNXM8 + MNXM1895 → 2 MNXM1 + MNXM10 + MNXM1312  (cytosol_14)
   Genes: HLV39_RS00420 or HLV39_RS00495 or HLV39_RS01365 or HLV39_RS05430 or HLV39_RS06605 or HLV39_RS08530 or HLV39_RS12500 or HLV39_RS13475

31295. MNXR104876_c14_r
   2 MNXM1 + MNXM10 + MNXM738927 → H2O + MNXM8 + MNXM940  (cytosol_14)
   Genes: HLV39_RS00420 or HLV39_RS00495 or HLV39_RS01365 or HLV39_RS05430 or HLV39_RS06605 or HLV39_RS08530 or HLV39_RS12500 or HLV39_RS13475 or HLV39_RS13930 or HLV39_RS14040

31296. MNXR191290_c14
   MNXM8 + MNXM90126 → MNXM1 + MNXM10 + MNXM1107898  (cytosol_14)

31297. MNXR94831_c14_r
   2 MNXM1 + MNXM10 + MNXM645 → H2O + MNXM8 + MNXM1401  (cytosol_14)
   Genes: HLV39_RS00420 or HLV39_RS00495 or HLV39_RS01365 or HLV39_RS05430 or HLV39_RS06605 or HLV39_RS08530 or HLV39_RS12500 or HLV39_RS13475 or HLV39_RS13930 or HLV39_RS14040

31298. MNXR94831_c14
   H2O + MNXM8 + MNXM1401 → 2 MNXM1 + MNXM10 + MNXM645  (cytosol_14)
   Genes: HLV39_RS00420 or HLV39_RS00495 or HLV39_RS01365 or HLV39_RS05430 or HLV39_RS06605 or HLV39_RS08530 or HLV39_RS12500 or HLV39_RS13475 or HLV39_RS13930 or HLV39_RS14040

31299. MNXR105358_c14_r
   2 MNXM1 + MNXM10 + MNXM1572 → H2O + MNXM8 + MNXM305  (cytosol_14)
   Genes: HLV39_RS00420 or HLV39_RS00495 or HLV39_RS01365 or HLV39_RS05430 or HLV39_RS06605 or HLV39_RS08530 or HLV39_RS12500 or HLV39_RS13475 or HLV39_RS13930 or HLV39_RS14040

31300. MNXR101668_c14
   H2O + MNXM727276 + MNXM8 + MNXM305 → MNXM1 + MNXM10 + MNXM60 + MNXM1106156  (cytosol_14)
   Genes: HLV39_RS00420 or HLV39_RS00495 or HLV39_RS08530 or HLV39_RS12500 or HLV39_RS13475 or HLV39_RS14040

31301. MNXR151083_c14_r
   3 MNXM1 + MNXM10 + MNXM726803 → H2O + MNXM8 + MNXM730595  (cytosol_14)
   Genes: HLV39_RS00420 or HLV39_RS00495 or HLV39_RS01365 or HLV39_RS05430 or HLV39_RS06605 or HLV39_RS08530 or HLV39_RS12500 or HLV39_RS13475 or HLV39_RS13930

31302. MNXR151083_c14
   H2O + MNXM8 + MNXM730595 → 3 MNXM1 + MNXM10 + MNXM726803  (cytosol_14)
   Genes: HLV39_RS00420 or HLV39_RS00495 or HLV39_RS01365 or HLV39_RS05430 or HLV39_RS06605 or HLV39_RS08530 or HLV39_RS12500 or HLV39_RS13475 or HLV39_RS13930

31303. MNXR108543_c14_r
   MNXM1 + MNXM10 + MNXM1929 → MNXM8 + MNXM3040  (cytosol_14)
   Genes: HLV39_RS12780

31304. MNXR108543_c14
   MNXM8 + MNXM3040 → MNXM1 + MNXM10 + MNXM1929  (cytosol_14)
   Genes: HLV39_RS12780

31305. MNXR148468_c14_r
   MNXM1 + MNXM10 + MNXM2149 → MNXM8 + MNXM731537  (cytosol_14)
   Genes: HLV39_RS13935

31306. MNXR148468_c14
   MNXM8 + MNXM731537 → MNXM1 + MNXM10 + MNXM2149  (cytosol_14)
   Genes: HLV39_RS13935

31307. MNXR97263_c14_r
   MNXM1 + MNXM10 + MNXM3482 → MNXM8 + MNXM3460  (cytosol_14)
   Genes: HLV39_RS10000

31308. MNXR97263_c14
   MNXM8 + MNXM3460 → MNXM1 + MNXM10 + MNXM3482  (cytosol_14)
   Genes: HLV39_RS10000

31309. MNXR152688_c14_r
   2 MNXM1 + MNXM10 + MNXM727084 → H2O + MNXM8 + MNXM1107920  (cytosol_14)
   Genes: HLV39_RS00420 or HLV39_RS00495 or HLV39_RS01365 or HLV39_RS05430 or HLV39_RS08530 or HLV39_RS12500 or HLV39_RS13475 or HLV39_RS13930

31310. MNXR152688_c14
   H2O + MNXM8 + MNXM1107920 → 2 MNXM1 + MNXM10 + MNXM727084  (cytosol_14)
   Genes: HLV39_RS00420 or HLV39_RS00495 or HLV39_RS01365 or HLV39_RS05430 or HLV39_RS08530 or HLV39_RS12500 or HLV39_RS13475 or HLV39_RS13930

31311. MNXR192167_c14_r
   2 MNXM1 + MNXM10 + MNXM1107209 → H2O + MNXM8 + MNXM1174  (cytosol_14)
   Genes: HLV39_RS00420 or HLV39_RS00495 or HLV39_RS01365 or HLV39_RS05430 or HLV39_RS06605 or HLV39_RS08530 or HLV39_RS12500 or HLV39_RS13475 or HLV39_RS13930 or HLV39_RS14040

31312. MNXR192167_c14
   H2O + MNXM8 + MNXM1174 → 2 MNXM1 + MNXM10 + MNXM1107209  (cytosol_14)
   Genes: HLV39_RS00420 or HLV39_RS00495 or HLV39_RS01365 or HLV39_RS05430 or HLV39_RS06605 or HLV39_RS08530 or HLV39_RS12500 or HLV39_RS13475 or HLV39_RS13930 or HLV39_RS14040

31313. MNXR109041_c14_r
   MNXM1 + MNXM10 + MNXM3794 → MNXM8 + MNXM2673  (cytosol_14)
   Genes: HLV39_RS09960

31314. MNXR109041_c14
   MNXM8 + MNXM2673 → MNXM1 + MNXM10 + MNXM3794  (cytosol_14)
   Genes: HLV39_RS09960

31315. MNXR189056_c14_r
   MNXM1 + MNXM10 + MNXM1174 → MNXM8 + MNXM1103845  (cytosol_14)
   Genes: HLV39_RS02575 or HLV39_RS10545

31316. MNXR101339_c14
   MNXM8 + MNXM1608 → MNXM10 + MNXM13 + MNXM23  (cytosol_14)
   Genes: HLV39_RS13870

31317. MNXR109134_c14_r
   MNXM1 + MNXM10 + MNXM1104147 → MNXM8 + MNXM1104176  (cytosol_14)
   Genes: HLV39_RS04235 or HLV39_RS09980 or HLV39_RS10095 or HLV39_RS11610 and HLV39_RS10290